Carbon metabolism - Pseudarthrobacter phenanthrenivorans
KEGG pathway apn01200
Organism: Pseudarthrobacter phenanthrenivorans (Prokaryotes > Bacteria > Actinomycetota > Pseudarthrobacter)
Genes are placed on KEGG's reference pathway by orthology. The organism may not use every step.
Class: Pathway map

Carbon metabolism is the most basic aspect of life. This map presents an overall view of central carbon metabolism, where the number of carbons is shown for each compound denoted by a circle, excluding a cofactor (CoA, CoM, THF, or THMPT) that is replaced by an asterisk. The map contains carbon utilization pathways of glycolysis (map00010), pentose phosphate pathway (map00030), and citrate cycle (map00020), and six known carbon fixation pathways (map00710 and map00720) as well as some pathways of methane metabolism (map00680). The six carbon fixation pathways are: (1) reductive pentose phosphate cycle (Calvin cycle) in plants and cyanobacteria that perform oxygenic photosynthesis, (2) reductive citrate cycle in photosynthetic green sulfur bacteria and some chemolithoautotrophs, (3) 3-hydroxypropionate bi-cycle in photosynthetic green nonsulfur bacteria, two variants of 4-hydroxybutyrate pathways in Crenarchaeota called (4) hydroxypropionate-hydroxybutyrate cycle and (5) dicarboxylate-hydroxybutyrate cycle, and (6) reductive acetyl-CoA pathway in methanogenic bacteria.

Pentose phosphate pathway (Pentose phosphate cycle) (module M00004, complete in this genome)
Step 1: beta-D-Glucose 6-phosphate => D-Glucono-1,5-lactone 6-phosphate. beta-D-Glucose 6-phosphate + NADP+ <=> D-Glucono-1,5-lactone 6-phosphate + NADPH + H+ (R02736, EC 1.1.1.363, 1.1.1.49). Catalysed by glucose-6-phosphate 1-dehydrogenase: Asphe3_18130, Asphe3_23580. Alternatively: beta-D-Glucose 6-phosphate + NAD+ <=> D-Glucono-1,5-lactone 6-phosphate + NADH + H+ (R10907, EC 1.1.1.363). Catalysed by glucose-6-phosphate 1-dehydrogenase: Asphe3_18130, Asphe3_23580.
Step 2: D-Glucono-1,5-lactone 6-phosphate => 6-Phospho-D-gluconate. D-Glucono-1,5-lactone 6-phosphate + H2O <=> 6-Phospho-D-gluconate (R02035, EC 3.1.1.31). Catalysed by 6-phosphogluconolactonase: Asphe3_18110.
Step 3: 6-Phospho-D-gluconate => D-Ribulose 5-phosphate. 6-Phospho-D-gluconate + NADP+ <=> D-Ribulose 5-phosphate + CO2 + NADPH + H+ (R01528, EC 1.1.1.44). Catalysed by 6-phosphogluconate dehydrogenase: Asphe3_00030, Asphe3_23250. Alternatively: 6-Phospho-D-gluconate + NAD+ <=> D-Ribulose 5-phosphate + CO2 + NADH + H+ (R10221, EC 1.1.1.343). Catalysed by 6-phosphogluconate dehydrogenase: Asphe3_00030, Asphe3_23250.
Step 4: D-Ribulose 5-phosphate <=> D-Xylulose 5-phosphate (R01529, EC 5.1.3.1). Catalysed by ribulose-phosphate 3-epimerase: Asphe3_16520.
Step 5: From the product of step 3: D-Ribulose 5-phosphate <=> D-Ribose 5-phosphate. D-Ribose 5-phosphate <=> D-Ribulose 5-phosphate (R01056, EC 5.3.1.6). Catalysed by ribose 5-phosphate isomerase B: Asphe3_20050, Asphe3_22850.
Step 6: D-Ribose 5-phosphate + D-Xylulose 5-phosphate <=> Sedoheptulose 7-phosphate + D-Glyceraldehyde 3-phosphate. Sedoheptulose 7-phosphate + D-Glyceraldehyde 3-phosphate <=> D-Ribose 5-phosphate + D-Xylulose 5-phosphate (R01641, EC 2.2.1.1). Catalysed by transketolase: Asphe3_18160.
Step 7: Sedoheptulose 7-phosphate + D-Glyceraldehyde 3-phosphate <=> D-Erythrose 4-phosphate + D-Fructose 6-phosphate (R08575, EC 2.2.1.2). Catalysed by transaldolase: Asphe3_18150.
Step 8: D-Erythrose 4-phosphate + D-Xylulose 5-phosphate <=> D-Fructose 6-phosphate + D-Glyceraldehyde 3-phosphate. D-Fructose 6-phosphate + D-Glyceraldehyde 3-phosphate <=> D-Erythrose 4-phosphate + D-Xylulose 5-phosphate (R01067, EC 2.2.1.1). Catalysed by transketolase: Asphe3_18160.
Step 9: D-Fructose 6-phosphate <=> alpha-D-Glucose 6-phosphate. alpha-D-Glucose 6-phosphate <=> D-Fructose 6-phosphate (R13199, EC 5.3.1.9). Catalysed by glucose-6-phosphate isomerase: Asphe3_18140.
Step 10: alpha-D-Glucose 6-phosphate <=> beta-D-Glucose 6-phosphate (R02739, EC 5.3.1.9). Catalysed by glucose-6-phosphate isomerase: Asphe3_18140.

Glycolysis (Embden-Meyerhof pathway), glucose => pyruvate (module M00001, complete in this genome)
Step 1: alpha-D-Glucose => alpha-D-Glucose 6-phosphate. ATP + alpha-D-Glucose <=> ADP + alpha-D-Glucose 6-phosphate (R01786, EC 2.7.1.2). Catalysed by glucokinase: Asphe3_15300. Alternatively: Polyphosphate + alpha-D-Glucose <=> Polyphosphate + alpha-D-Glucose 6-phosphate (R02189, EC 2.7.1.63). Catalysed by polyphosphate glucokinase: Asphe3_15680.
Step 2: alpha-D-Glucose 6-phosphate <=> D-Fructose 6-phosphate. Reaction R13199 (Asphe3_18140), as in step 9 of module M00004.
Step 3: D-Fructose 6-phosphate => D-Fructose 1,6-bisphosphate. ATP + D-Fructose 6-phosphate <=> ADP + D-Fructose 1,6-bisphosphate (R00756, EC 2.7.1.11). Catalysed by 6-phosphofructokinase 2: Asphe3_29980; ATP-dependent phosphofructokinase / diphosphate-dependent phosphofructokinase: Asphe3_28480.
Step 4: D-Fructose 1,6-bisphosphate <=> Glycerone phosphate + D-Glyceraldehyde 3-phosphate (R01068, EC 4.1.2.13). Catalysed by fructose-bisphosphate aldolase, class II: Asphe3_05500.
Step 5: Glycerone phosphate <=> D-Glyceraldehyde 3-phosphate. D-Glyceraldehyde 3-phosphate <=> Glycerone phosphate (R01015, EC 5.3.1.1). Catalysed by triosephosphate isomerase (TIM): Asphe3_18080.
Step 6: D-Glyceraldehyde 3-phosphate <=> 3-Phospho-D-glyceroyl phosphate. D-Glyceraldehyde 3-phosphate + Orthophosphate + NAD+ <=> 3-Phospho-D-glyceroyl phosphate + NADH + H+ (R01061, EC 1.2.1.12). Catalysed by glyceraldehyde 3-phosphate dehydrogenase (phosphorylating): Asphe3_18060, Asphe3_23160.
Step 7: 3-Phospho-D-glyceroyl phosphate <=> 3-Phospho-D-glycerate. ATP + 3-Phospho-D-glycerate <=> ADP + 3-Phospho-D-glyceroyl phosphate (R01512, EC 2.7.2.3). Catalysed by phosphoglycerate kinase: Asphe3_18070.
Step 8: 3-Phospho-D-glycerate <=> 2-Phospho-D-glycerate. 2-Phospho-D-glycerate <=> 3-Phospho-D-glycerate (R01518, EC 5.4.2.11). Catalysed by 2,3-bisphosphoglycerate-dependent phosphoglycerate mutase: Asphe3_07600.
Step 9: 2-Phospho-D-glycerate <=> Phosphoenolpyruvate. 2-Phospho-D-glycerate <=> Phosphoenolpyruvate + H2O (R00658, EC 4.2.1.11). Catalysed by enolase 1/2/3: Asphe3_11790.
Step 10: Phosphoenolpyruvate => Pyruvate. ATP + Pyruvate <=> ADP + Phosphoenolpyruvate (R00200, EC 2.7.1.40). Catalysed by pyruvate kinase: Asphe3_16730.

Citrate cycle (TCA cycle, Krebs cycle) (module M00009, complete in this genome)
Step 1: Acetyl-CoA + Oxaloacetate <=> Citrate. Citrate + CoA <=> Acetyl-CoA + H2O + Oxaloacetate (R00351, EC 2.3.3.1, 2.3.3.5). Catalysed by citrate synthase: Asphe3_26730; 2-methylcitrate synthase: Asphe3_15040.
Step 2: Citrate => Isocitrate. Citrate <=> cis-Aconitate + H2O (R01325, EC 4.2.1.3). Catalysed by aconitate hydratase: Asphe3_16180. Then: Isocitrate <=> cis-Aconitate + H2O (R01900, EC 4.2.1.3). Catalysed by aconitate hydratase: Asphe3_16180. Alternatively: Citrate <=> Isocitrate (R01324, EC 4.2.1.3). Catalysed by aconitate hydratase: Asphe3_16180.
Step 3: Isocitrate => 2-Oxoglutarate. Isocitrate + NADP+ <=> Oxalosuccinate + NADPH + H+ (R01899, EC 1.1.1.42). Catalysed by isocitrate dehydrogenase: Asphe3_11320. Then: Oxalosuccinate <=> 2-Oxoglutarate + CO2 (R00268, EC 1.1.1.42). Catalysed by isocitrate dehydrogenase: Asphe3_11320. Alternatively: Isocitrate + NADP+ <=> 2-Oxoglutarate + CO2 + NADPH + H+ (R00267, EC 1.1.1.42). Catalysed by isocitrate dehydrogenase: Asphe3_11320.
Step 4: 2-Oxoglutarate + Enzyme N6-(lipoyl)lysine => [Dihydrolipoyllysine-residue succinyltransferase] S-succinyldihydrolipoyllysine. 2-Oxoglutarate + Thiamin diphosphate <=> 3-Carboxy-1-hydroxypropyl-ThPP + CO2 (R00621, EC 1.2.4.2). Catalysed by multifunctional 2-oxoglutarate metabolism enzyme: Asphe3_25090. Then: 3-Carboxy-1-hydroxypropyl-ThPP + Enzyme N6-(lipoyl)lysine <=> [Dihydrolipoyllysine-residue succinyltransferase] S-succinyldihydrolipoyllysine + Thiamin diphosphate (R03316, EC 1.2.4.2). Catalysed by multifunctional 2-oxoglutarate metabolism enzyme: Asphe3_25090. Alternatively: 2-Oxoglutarate + Enzyme N6-(lipoyl)lysine <=> [Dihydrolipoyllysine-residue succinyltransferase] S-succinyldihydrolipoyllysine + CO2 (R01700, EC 1.2.4.2). Catalysed by multifunctional 2-oxoglutarate metabolism enzyme: Asphe3_25090.
Step 5: [Dihydrolipoyllysine-residue succinyltransferase] S-succinyldihydrolipoyllysine => Succinyl-CoA + Enzyme N6-(dihydrolipoyl)lysine. Succinyl-CoA + Enzyme N6-(dihydrolipoyl)lysine <=> CoA + [Dihydrolipoyllysine-residue succinyltransferase] S-succinyldihydrolipoyllysine (R02570, EC 2.3.1.61). Catalysed by multifunctional 2-oxoglutarate metabolism enzyme: Asphe3_25090.
Step 6: Enzyme N6-(dihydrolipoyl)lysine => Enzyme N6-(lipoyl)lysine. Enzyme N6-(dihydrolipoyl)lysine + NAD+ <=> Enzyme N6-(lipoyl)lysine + NADH + H+ (R07618, EC 1.8.1.4). Catalysed by dihydrolipoyl dehydrogenase: Asphe3_15880.
Step 7: Succinyl-CoA <=> Succinate. ATP + Succinate + CoA <=> ADP + Orthophosphate + Succinyl-CoA (R00405, EC 6.2.1.5). Catalysed by succinyl-CoA synthetase alpha subunit: Asphe3_08550; succinyl-CoA synthetase beta subunit: Asphe3_08540.
Step 8: Succinate <=> Fumarate. Quinone + Succinate <=> Hydroquinone + Fumarate (R02164, EC 1.3.5.1). Catalysed by succinate dehydrogenase flavoprotein subunit: Asphe3_11610; succinate dehydrogenase iron-sulfur subunit: Asphe3_11600; succinate dehydrogenase cytochrome b subunit: Asphe3_11630; succinate dehydrogenase membrane anchor subunit: Asphe3_11620.
Step 9: Fumarate <=> (S)-Malate. (S)-Malate <=> Fumarate + H2O (R01082, EC 4.2.1.2). Catalysed by fumarate hydratase, class II: Asphe3_12090.
Step 10: (S)-Malate => Oxaloacetate. (S)-Malate + Quinone <=> Oxaloacetate + Hydroquinone (R00361, EC 1.1.5.4). Catalysed by malate dehydrogenase (quinone): Asphe3_24170.

Methylcitrate cycle (module M00982, complete in this genome)
Step 1: Oxaloacetate + Propanoyl-CoA <=> 2-Methylcitrate. 2-Methylcitrate + CoA <=> Propanoyl-CoA + Oxaloacetate + H2O (R00931, EC 2.3.3.5). Catalysed by 2-methylcitrate synthase: Asphe3_15040.
Step 2: 2-Methylcitrate => 2-Methyl-trans-aconitate. Reaction R11263. No gene is listed for this step.
Step 3: 2-Methyl-trans-aconitate => (Z)-But-2-ene-1,2,3-tricarboxylate. Reaction R11264. No gene is listed for this step.
Alternative to steps 2-3: 2-Methylcitrate => (Z)-But-2-ene-1,2,3-tricarboxylate. 2-Methylcitrate <=> (Z)-But-2-ene-1,2,3-tricarboxylate + H2O (R04424, EC 4.2.1.79). Catalysed by 2-methylcitrate dehydratase: Asphe3_15060.
Step 4: (Z)-But-2-ene-1,2,3-tricarboxylate <=> (2S,3R)-3-Hydroxybutane-1,2,3-tricarboxylate. (2S,3R)-3-Hydroxybutane-1,2,3-tricarboxylate <=> (Z)-But-2-ene-1,2,3-tricarboxylate + H2O (R04425, EC 4.2.1.99). Catalysed by aconitate hydratase A / 2-methylisocitrate dehydratase: Asphe3_16180.
Step 5: (2S,3R)-3-Hydroxybutane-1,2,3-tricarboxylate <=> Succinate. (2S,3R)-3-Hydroxybutane-1,2,3-tricarboxylate <=> Pyruvate + Succinate (R00409, EC 4.1.3.30). Catalysed by isocitrate/methylisocitrate lyase: Asphe3_06080; methylisocitrate lyase: Asphe3_15050.
Step 6: Succinate <=> Fumarate. Reaction R02164 (Asphe3_11610, Asphe3_11600, Asphe3_11630, Asphe3_11620), as in step 8 of module M00009.
Step 7: Fumarate <=> (S)-Malate. Reaction R01082 (Asphe3_12090), as in step 9 of module M00009.
Step 8: (S)-Malate => Oxaloacetate. Reaction R00361 (Asphe3_24170), as in step 10 of module M00009.

Formaldehyde assimilation, ribulose monophosphate pathway (module M00345, complete in this genome)
Step 1: D-Ribulose 5-phosphate + Formaldehyde <=> D-arabino-Hex-3-ulose 6-phosphate (R05338, EC 4.1.2.43). Catalysed by 3-hexulose-6-phosphate synthase: Asphe3_02200.
Step 2: D-arabino-Hex-3-ulose 6-phosphate <=> D-Fructose 6-phosphate (R05339, EC 5.3.1.27). Catalysed by 6-phospho-3-hexuloisomerase: Asphe3_02210.
Step 3: D-Fructose 6-phosphate => D-Fructose 1,6-bisphosphate. Reaction R00756 (Asphe3_29980, Asphe3_28480), as in step 3 of module M00001.
Step 4: D-Fructose 1,6-bisphosphate <=> D-Glyceraldehyde 3-phosphate. Reaction R01068 (Asphe3_05500), as in step 4 of module M00001.

Glycine cleavage system (module M00621, complete in this genome)
Step 1: Glycine + Lipoylprotein <=> [Protein]-S8-aminomethyldihydrolipoyllysine + CO2 (R03425, EC 1.4.4.2). Catalysed by glycine cleavage system P protein (glycine dehydrogenase): Asphe3_08000, Asphe3_34250.
Step 2: [Protein]-S8-aminomethyldihydrolipoyllysine + Tetrahydrofolate <=> Dihydrolipoylprotein + 5,10-Methylenetetrahydrofolate + Ammonia (R04125, EC 2.1.2.10). Catalysed by glycine cleavage system T protein (aminomethyltransferase): Asphe3_08010, Asphe3_34240.
Step 3: Dihydrolipoylprotein => Lipoylprotein. Dihydrolipoylprotein + NAD+ <=> Lipoylprotein + NADH + H+ (R03815, EC 1.8.1.4). Catalysed by dihydrolipoyl dehydrogenase: Asphe3_15880.
Step 4: From the substrate of step 2: Glycine + Tetrahydrofolate => Ammonia + 5,10-Methylenetetrahydrofolate. Glycine + Tetrahydrofolate + NAD+ <=> 5,10-Methylenetetrahydrofolate + Ammonia + CO2 + NADH + H+ (R01221, EC 1.4.1.27). Catalysed by glycine cleavage system P protein (glycine dehydrogenase): Asphe3_08000, Asphe3_34250; dihydrolipoyl dehydrogenase: Asphe3_15880; glycine cleavage system T protein (aminomethyltransferase): Asphe3_08010, Asphe3_34240; glycine cleavage system H protein: Asphe3_15220, Asphe3_34230.

Serine biosynthesis, glycerate-3P => serine (module M00020, complete in this genome)
Step 1: 3-Phospho-D-glycerate => 3-Phosphonooxypyruvate. 3-Phospho-D-glycerate + NAD+ <=> 3-Phosphonooxypyruvate + NADH + H+ (R01513, EC 1.1.1.95). Catalysed by D-3-phosphoglycerate dehydrogenase / 2-oxoglutarate reductase: Asphe3_24040.
Step 2: 3-Phosphonooxypyruvate => O-Phospho-L-serine. O-Phospho-L-serine + 2-Oxoglutarate <=> 3-Phosphonooxypyruvate + L-Glutamate (R04173, EC 2.6.1.52). Catalysed by phosphoserine aminotransferase: Asphe3_08270.
Step 3: O-Phospho-L-serine => L-Serine. O-Phospho-L-serine + H2O <=> L-Serine + Orthophosphate (R00582, EC 3.1.3.3). Catalysed by phosphoserine phosphatase: Asphe3_18480.

Cysteine biosynthesis, serine => cysteine (module M00021, complete in this genome)
Step 1: L-Serine => O-Acetyl-L-serine. L-Serine + Acetyl-CoA <=> O-Acetyl-L-serine + CoA (R00586, EC 2.3.1.30). Catalysed by serine O-acetyltransferase: Asphe3_23240.
Step 2: O-Acetyl-L-serine + Hydrogen sulfide => L-Cysteine. O-Acetyl-L-serine + Hydrogen sulfide <=> L-Cysteine + Acetate (R00897, EC 2.5.1.47). Catalysed by cysteine synthase: Asphe3_23230.

Phosphate acetyltransferase-acetate kinase pathway, acetyl-CoA => acetate (module M00579, complete in this genome)
Step 1: Acetyl-CoA <=> Acetyl phosphate. Acetyl-CoA + Orthophosphate <=> CoA + Acetyl phosphate (R00230, EC 2.3.1.8). Catalysed by phosphate acetyltransferase: Asphe3_31730.
Step 2: Acetyl phosphate <=> Acetate. ATP + Acetate <=> ADP + Acetyl phosphate (R00315, EC 2.7.2.1). Catalysed by acetate kinase: Asphe3_31710.

Reductive pentose phosphate cycle (Calvin cycle) (module M00165, partly present)
Step 1: CO2 + D-Ribulose 1,5-bisphosphate => 3-Phospho-D-glycerate. Reaction R00024. No gene is listed for this step.
Step 2: 3-Phospho-D-glycerate <=> 3-Phospho-D-glyceroyl phosphate. Reaction R01512 (Asphe3_18070), as in step 7 of module M00001.
Step 3: 3-Phospho-D-glyceroyl phosphate <=> D-Glyceraldehyde 3-phosphate. Reaction R01061 (Asphe3_18060, Asphe3_23160), as in step 6 of module M00001.
Step 4: D-Glyceraldehyde 3-phosphate <=> Glycerone phosphate. Reaction R01015 (Asphe3_18080), as in step 5 of module M00001.
Step 5: D-Glyceraldehyde 3-phosphate + Glycerone phosphate <=> D-Fructose 1,6-bisphosphate. Reaction R01068 (Asphe3_05500), as in step 4 of module M00001.
Step 6: D-Fructose 1,6-bisphosphate => D-Fructose 6-phosphate. D-Fructose 1,6-bisphosphate + H2O <=> D-Fructose 6-phosphate + Orthophosphate (R00762, EC 3.1.3.11). Catalysed by fructose-1,6-bisphosphatase II: Asphe3_12120.
Step 7: D-Fructose 6-phosphate + D-Glyceraldehyde 3-phosphate <=> D-Erythrose 4-phosphate + D-Xylulose 5-phosphate. Reaction R01067 (Asphe3_18160), as in step 8 of module M00004.
Step 8: D-Erythrose 4-phosphate + Glycerone phosphate => Sedoheptulose 1,7-bisphosphate. Sedoheptulose 1,7-bisphosphate <=> Glycerone phosphate + D-Erythrose 4-phosphate (R01829, EC 4.1.2.13). Catalysed by fructose-bisphosphate aldolase, class II: Asphe3_05500.
Step 9: From the product of step 7: D-Erythrose 4-phosphate + D-Fructose 6-phosphate <=> Sedoheptulose 7-phosphate + D-Glyceraldehyde 3-phosphate. Reaction R08575 (Asphe3_18150), as in step 7 of module M00004.
Step 10: From the product of step 8: Sedoheptulose 1,7-bisphosphate => Sedoheptulose 7-phosphate. Reaction R01845. No gene is listed for this step.
Step 11: Sedoheptulose 7-phosphate + D-Glyceraldehyde 3-phosphate <=> D-Ribose 5-phosphate + D-Xylulose 5-phosphate. Reaction R01641 (Asphe3_18160), as in step 6 of module M00004.
Step 12: D-Ribose 5-phosphate <=> D-Ribulose 5-phosphate. Reaction R01056 (Asphe3_20050, Asphe3_22850), as in step 5 of module M00004.
Step 13: From the product of step 11: D-Xylulose 5-phosphate <=> D-Ribulose 5-phosphate. Reaction R01529 (Asphe3_16520), as in step 4 of module M00004.
Step 14: D-Ribulose 5-phosphate => D-Ribulose 1,5-bisphosphate. Reaction R01523. No gene is listed for this step.

Glyoxylate cycle (module M00012, partly present)
Step 1: Acetyl-CoA + Oxaloacetate <=> Citrate. Reaction R00351 (Asphe3_26730, Asphe3_15040), as in step 1 of module M00009.
Step 2: Citrate => cis-Aconitate. Reaction R01325 (Asphe3_16180), as in step 2 of module M00009.
Step 3: cis-Aconitate => Isocitrate. Reaction R01900 (Asphe3_16180), as in step 2 of module M00009.
Step 4: Isocitrate => Glyoxylate. Isocitrate <=> Succinate + Glyoxylate (R00479, EC 4.1.3.1). Catalysed by isocitrate/methylisocitrate lyase: Asphe3_06080.
Step 5: Acetyl-CoA + Glyoxylate <=> (S)-Malate. (S)-Malate + CoA <=> Acetyl-CoA + H2O + Glyoxylate (R00472, EC 2.3.3.9). Catalysed by malate synthase: Asphe3_06070, Asphe3_30800, Asphe3_33490.
Step 6: (S)-Malate <=> Oxaloacetate. Reaction R00342. No gene is listed for this step.

Further reactions
Acetyl-CoA => Malonyl-CoA. ATP + Acetyl-CoA + HCO3- <=> ADP + Orthophosphate + Malonyl-CoA (R00742, EC 6.4.1.2). Catalysed by acetyl-CoA/propionyl-CoA/long-chain acyl-CoA carboxylase, biotin carboxylase, biotin carboxyl carrier protein: Asphe3_06680, Asphe3_12820.
Propanoyl-CoA => (S)-Methylmalonyl-CoA. ATP + Propanoyl-CoA + HCO3- <=> ADP + Orthophosphate + (S)-Methylmalonyl-CoA (R01859, EC 6.4.1.3). Catalysed by propionyl-CoA carboxylase beta subunit: Asphe3_12900; acetyl-CoA/propionyl-CoA/long-chain acyl-CoA carboxylase, biotin carboxylase, biotin carboxyl carrier protein: Asphe3_06680, Asphe3_12820; acyl-CoA carboxylase epsilon subunit: Asphe3_12890.
Crotonoyl-CoA <=> (S)-3-Hydroxybutanoyl-CoA. (S)-3-Hydroxybutanoyl-CoA <=> Crotonoyl-CoA + H2O (R03026, EC 4.2.1.150). Catalysed by short-chain-enoyl-CoA hydratase: Asphe3_31890.
Acetoacetyl-CoA <=> Acetyl-CoA. 2 Acetyl-CoA <=> CoA + Acetoacetyl-CoA (R00238, EC 2.3.1.9). Catalysed by acetyl-CoA C-acetyltransferase: Asphe3_05390, Asphe3_18290, Asphe3_18660, Asphe3_28310.
Pyruvate => Phosphoenolpyruvate. ATP + Pyruvate + H2O <=> AMP + Phosphoenolpyruvate + Orthophosphate (R00199, EC 2.7.9.2). Catalysed by pyruvate, water dikinase: Asphe3_01430, Asphe3_17560, Asphe3_17570, Asphe3_20960.
Phosphoenolpyruvate => Oxaloacetate. Orthophosphate + Oxaloacetate <=> H2O + Phosphoenolpyruvate + CO2 (R00345, EC 4.1.1.31). Catalysed by phosphoenolpyruvate carboxylase: Asphe3_06370.
Pyruvate => Oxaloacetate. ATP + Pyruvate + HCO3- <=> ADP + Orthophosphate + Oxaloacetate (R00344, EC 6.4.1.1). Catalysed by pyruvate carboxylase: Asphe3_15280.
Hydrogen peroxide => Oxygen. 2 Hydrogen peroxide <=> Oxygen + 2 H2O (R00009, EC 1.11.1.6). Catalysed by catalase: Asphe3_11330, Asphe3_29090.
Glycine => L-Serine. 5,10-Methylenetetrahydrofolate + Glycine + H2O <=> Tetrahydrofolate + L-Serine (R00945, EC 2.1.2.1). Catalysed by glycine hydroxymethyltransferase: Asphe3_02160, Asphe3_11490, Asphe3_34220.
(S)-Malate <=> Pyruvate. (S)-Malate + NAD+ <=> Pyruvate + CO2 + NADH + H+ (R00214, EC 1.1.1.38). Catalysed by malate dehydrogenase (oxaloacetate-decarboxylating): Asphe3_33480, Asphe3_38200.
Acetate => Acetyl-CoA. ATP + Acetate + CoA <=> AMP + Diphosphate + Acetyl-CoA (R00235, EC 6.2.1.1). Catalysed by acetyl-CoA synthetase: Asphe3_00720, Asphe3_32980.
Formate + Tetrahydrofolate => 10-Formyltetrahydrofolate. Tetrahydrofolate + Formate + ATP <=> ADP + Orthophosphate + 10-Formyltetrahydrofolate (R00943, EC 6.3.4.3). Catalysed by formate--tetrahydrofolate ligase: Asphe3_27450.
10-Formyltetrahydrofolate => 5,10-Methenyltetrahydrofolate. 5,10-Methenyltetrahydrofolate + H2O <=> 10-Formyltetrahydrofolate + H+ (R01655, EC 3.5.4.9). Catalysed by methylenetetrahydrofolate dehydrogenase (NADP+) / methenyltetrahydrofolate cyclohydrolase: 5 (Asphe3_11500).
5,10-Methenyltetrahydrofolate => 5,10-Methylenetetrahydrofolate. 5,10-Methylenetetrahydrofolate + NADP+ <=> 5,10-Methenyltetrahydrofolate + NADPH (R01220, EC 1.5.1.5). Catalysed by methylenetetrahydrofolate dehydrogenase (NADP+) / methenyltetrahydrofolate cyclohydrolase: 5.
5,10-Methylenetetrahydrofolate => 5-Methyltetrahydrofolate. 5-Methyltetrahydrofolate + NAD+ <=> 5,10-Methylenetetrahydrofolate + NADH + H+ (R07168, EC 1.5.1.54). Catalysed by methylenetetrahydrofolate reductase (NADH): Asphe3_21500, Asphe3_34190.
Propanoyl-CoA => Propenoyl-CoA. Propanoyl-CoA + Oxygen <=> Propenoyl-CoA + Hydrogen peroxide (R12356, EC 1.3.3.6). Catalysed by acyl-CoA oxidase: Asphe3_18640.
3-Oxopropanoate => Acetyl-CoA. 3-Oxopropanoate + CoA + NAD+ <=> Acetyl-CoA + CO2 + NADH + H+ (R00705, EC 1.2.1.18, 1.2.1.27). Catalysed by malonate-semialdehyde dehydrogenase (acetylating) / methylmalonate-semialdehyde dehydrogenase: Asphe3_05220, Asphe3_08620, Asphe3_13320.
3-Oxopropanoate => Acetyl-CoA. 3-Oxopropanoate + CoA + NADP+ <=> Acetyl-CoA + CO2 + NADPH + H+ (R00706, EC 1.2.1.18). Catalysed by malonate-semialdehyde dehydrogenase (acetylating) / methylmalonate-semialdehyde dehydrogenase: Asphe3_05220, Asphe3_08620, Asphe3_13320.
D-Ribose 5-phosphate <=> 5-Phospho-alpha-D-ribose 1-diphosphate. ATP + D-Ribose 5-phosphate <=> AMP + 5-Phospho-alpha-D-ribose 1-diphosphate (R01049, EC 2.7.6.1). Catalysed by ribose-phosphate pyrophosphokinase: Asphe3_12460.
Pyruvate => Acetyl-CoA. Pyruvate + CoA + NAD+ <=> Acetyl-CoA + CO2 + NADH + H+ (R00209, EC 1.2.1.104). Catalysed by pyruvate dehydrogenase E1 component subunit alpha: Asphe3_00710; pyruvate dehydrogenase E1 component subunit beta: Asphe3_00700; pyruvate dehydrogenase E1 component: Asphe3_23320; dihydrolipoyl dehydrogenase: Asphe3_15880; pyruvate dehydrogenase E2 component (dihydrolipoyllysine-residue acetyltransferase): Asphe3_00690, Asphe3_15870.
Butanoyl-CoA => Crotonoyl-CoA. Butanoyl-CoA + FAD <=> FADH2 + Crotonoyl-CoA (R01175, EC 1.3.3.6). Catalysed by acyl-CoA oxidase: Asphe3_18640.
(S)-3-Hydroxybutanoyl-CoA <=> Acetoacetyl-CoA. (S)-3-Hydroxybutanoyl-CoA + NADP+ <=> Acetoacetyl-CoA + NADPH + H+ (R01976, EC 1.1.1.157). Catalysed by 3-hydroxybutyryl-CoA dehydrogenase: Asphe3_20040, Asphe3_31880.
2-Oxoglutarate => Succinyl-CoA. 2-Oxoglutarate + CoA + NAD+ <=> Succinyl-CoA + CO2 + NADH + H+ (R08549, EC 1.2.1.105). Catalysed by dihydrolipoyl dehydrogenase: Asphe3_15880; multifunctional 2-oxoglutarate metabolism enzyme: Asphe3_25090.
alpha-D-Glucose 6-phosphate <=> beta-D-Fructose 6-phosphate (R02740, EC 5.3.1.9). Catalysed by glucose-6-phosphate isomerase: Asphe3_18140.
L-Serine => Ammonia + Pyruvate. L-Serine <=> Pyruvate + Ammonia (R00220, EC 4.3.1.17, 4.3.1.19). Catalysed by L-serine dehydratase: Asphe3_02110, Asphe3_08040, Asphe3_34210; threonine dehydratase: Asphe3_11970, Asphe3_35510.
D-Gluconic acid => 6-Phospho-D-gluconate. ATP + D-Gluconic acid <=> ADP + 6-Phospho-D-gluconate (R01737, EC 2.7.1.12). Catalysed by gluconokinase: Asphe3_11020, Asphe3_17230.
Formaldehyde => Formate. Formaldehyde + NAD+ + H2O <=> Formate + NADH + H+ (R00604, EC 1.2.1.46). Catalysed by glutathione-independent formaldehyde dehydrogenase: Asphe3_09260, Asphe3_34500.
D-Glucono-1,5-lactone => D-Gluconic acid. D-Glucono-1,5-lactone + H2O <=> D-Gluconic acid (R01519, EC 3.1.1.17). Catalysed by gluconolactonase: Asphe3_17430.

Modules complete in this genome
Serine biosynthesis, glycerate-3P => serine (M00020)
Cysteine biosynthesis, serine => cysteine (M00021)
Formaldehyde assimilation, ribulose monophosphate pathway (M00345)
Citrate cycle, first carbon oxidation, oxaloacetate => 2-oxoglutarate (M00010)
Citrate cycle, second carbon oxidation, 2-oxoglutarate => oxaloacetate (M00011)
Glycolysis, core module involving three-carbon compounds (M00002)
Pentose phosphate pathway (Pentose phosphate cycle) (M00004)
PRPP biosynthesis, ribose-5P => PRPP (M00005)
Pentose phosphate pathway, oxidative phase, glucose-6P => ribulose-5P (M00006)
Glycolysis (Embden-Meyerhof pathway), glucose => pyruvate (M00001)
Pentose phosphate pathway, non-oxidative phase, fructose-6P => ribose-5P (M00007)
Citrate cycle (TCA cycle, Krebs cycle) (M00009)
Glycine cleavage system (M00621)
Phosphate acetyltransferase-acetate kinase pathway, acetyl-CoA => acetate (M00579)
Pyruvate oxidation, pyruvate => acetyl-CoA (M00307)
Methylcitrate cycle (M00982)
